S67_minglc_871_04-11-2021 (andreas-wagner-uzh/community-assembly-2022): Starch and sucrose metabolism
Organism: an organism or community that the file does not name
3 reactions.
The model file names no subsystems; reactions are grouped by the subsystem or pathway that their identifiers have in BiGG, VMH, KEGG or MetaCyc, so a group may be only a fragment of its pathway.

reaction | equation | compartment | EC | gene rule | PMID
1,4-beta-D-Glucan glucohydrolase | H2O + CELB -> 2 D-Glucose | cytosol | - | - | -
alpha,alpha-Trehalose:orthophosphate beta-D-glucosyltransferase | Phosphate + tre -> D-Glucose + beta-D-Glucose 1-phosphate | cytosol | - | - | -
beta-D-Glucoside glucohydrolase | H2O + CELB -> 2 beta-D-Glucose | cytosol | - | - | -